Glutathione metabolism in an organism or community that the file does not name
Subsystem of 1496.17319.PATRIC.KEGGprot.bhi (csbl/cdifficile_diet_interactions), a genome-scale metabolic model of an organism or community that the file does not name. It holds 8 reactions and 9 genes.
The model file names no subsystems; reactions are grouped by the subsystem or pathway that their identifiers have in BiGG, VMH, KEGG or MetaCyc, so a group may be only a fragment of its pathway.
Identifiers like hpaz:K756_11830 are KEGG genes, often of other species, which seem to stand in for this genome's matching genes.

- R-S-Glutathione + H2O <=> R-S-Cysteinylglycine + L-Glutamate in the cytosol. (5-Glutamyl)-peptide:amino-acid 5-glutamyltransferase (EC 2.3.2.2), encoded by hpaz:K756_11830 or cdf:CD630_15340.
- H2O + GSH <=> L-Glutamate + Cys-Gly in the cytosol. Glutathione Gamma-Glutamylaminopeptidase (EC 2.3.2.2, 3.4.19.13), encoded by hpaz:K756_11830 or cdf:CD630_15340.
- Cys-Gly + H2O <=> L-Cysteine + Glycine in the cytosol. L-cysteinylglycine dipeptidase (EC 3.4.11.1, 3.4.11.2, 3.4.11.23), encoded by cdf:CD630_07080 or fla:SY85_08705 or cdc:CD196_1162 or ise:JBKA6_1364.
- R-S-Cysteinylglycine + H2O <=> R-S-Alanine + Glycine in the cytosol. Cytosol Aminopeptidase (EC 3.4.11.1, 3.4.11.2, 3.4.11.23), encoded by cdf:CD630_07080 or fla:SY85_08705 or cdc:CD196_1162 or ise:JBKA6_1364.
- L-Amino acid + GSH <=> (5-L-Glutamyl)-L-amino acid + Cys-Gly in the cytosol. Glutathione:L-Amino-Acid 5-Glutamyltransferase (EC 2.3.2.2), encoded by hpaz:K756_11830 or cdf:CD630_15340.
- Cadaverine + S-Adenosylmethioninamine <=> Aminopropylcadaverine + H+ + 5-Methylthioadenosine in the cytosol. S-adenosylmethioninamine:cadaverine 3-aminopropyltransferase (EC 2.5.1.16), encoded by cdf:CD630_08900.
- Oxidized glutathione + NADPH + H+ <=> NADP + 2 GSH in the cytosol. Glutathione Reductase (Nadph) (EC 1.6.4.2, 1.8.1.7), encoded by llm:llmg_2331.
- H2O2 + 2 GSH => 2 H2O + Oxidized glutathione in the cytosol. GLUTATHIONE PEROXIDASE 6 (EC 1.11.1.9), encoded by hyh:D3Y59_01250.

Genes: cdf:CD630_07080, fla:SY85_08705, cdc:CD196_1162, ise:JBKA6_1364, hpaz:K756_11830, cdf:CD630_15340, llm:llmg_2331, cdf:CD630_08900, hyh:D3Y59_01250